A KEGG organism pathway
Organism: Levilactobacillus suantsaii (Prokaryotes > Bacteria > Bacilli > Levilactobacillus)
Projected from a reference pathway through KEGG orthologs, so not all of it need apply to this organism.
Only part of this genome's gene assignments is listed here. (part 3 of 3)

Further reactions:
  Sucrose <=> D-Glucose + D-Fructose. Sucrose + H2O <=> D-Fructose + D-Glucose (R00801, EC 3.2.1.10, 3.2.1.20). Catalysed by oligo-1,6-glucosidase: H3M12_07765; alpha-glucosidase: H3M12_02125, H3M12_11970.
  alpha,alpha-Trehalose <=> D-Glucose. alpha,alpha-Trehalose + Orthophosphate <=> D-Glucose + beta-D-Glucose 1-phosphate (R02727, EC 2.4.1.64). Catalysed by alpha,alpha-trehalose phosphorylase: H3M12_03260.
  Cellobiose <=> D-Glucose. Cellobiose + H2O <=> 2 D-Glucose (R00306, EC 3.2.1.21). Catalysed by beta-glucosidase: H3M12_00735, H3M12_01170.
  Cellodextrin <=> Cellobiose. Cellodextrin + (n-2) H2O <=> (n-2) D-Glucose + Cellobiose (R02887, EC 3.2.1.21). Catalysed by beta-glucosidase: H3M12_00735, H3M12_01170.
  beta-D-Glucoside <=> D-Glucose. beta-D-Glucoside + H2O <=> D-Glucose + ROH (R03527, EC 3.2.1.21). Catalysed by beta-glucosidase: H3M12_00735, H3M12_01170.
  L-Arabinose <=> L-Ribulose (R01761, EC 5.3.1.4). Catalysed by L-arabinose isomerase: araA (H3M12_01635), araA (H3M12_11570).
  (Indol-3-yl)acetamide <=> Indole-3-acetate. (Indol-3-yl)acetamide + H2O <=> Indole-3-acetate + Ammonia (R03096, EC 3.5.1.4). Catalysed by amidase: H3M12_08410.
  Nicotinate D-ribonucleotide <=> Nicotinate. Nicotinate D-ribonucleotide + Diphosphate + ADP + Orthophosphate <=> Nicotinate + 5-Phospho-alpha-D-ribose 1-diphosphate + ATP + H2O + H+ (R01724, EC 6.3.4.21). Catalysed by nicotinate phosphoribosyltransferase: H3M12_05905.
  Nicotinate D-ribonucleotide <=> Nicotinate D-ribonucleoside. Nicotinate D-ribonucleotide + H2O <=> Nicotinate D-ribonucleoside + Orthophosphate (R03346, EC 3.1.3.5). Catalysed by 5'-nucleotidase: H3M12_05315.
  Nicotinate D-ribonucleoside <=> Nicotinate. Nicotinate D-ribonucleoside + Orthophosphate <=> Nicotinate + alpha-D-Ribose 1-phosphate + H+ (R02295, EC 2.4.2.1). Catalysed by purine-nucleoside phosphorylase: deoD.
  NAD+ <=> NADP+. ATP + NAD+ <=> ADP + NADP+ (R00104, EC 2.7.1.23). Catalysed by NAD+ kinase: H3M12_07935.
  NAD+ <=> Nicotinamide. NAD+ + Histone N6-acetyl-L-lysine + H2O <=> Nicotinamide + Histone-L-lysine + O-Acetyl-ADP-ribose + H+ (R10633, EC 2.3.1.286). Catalysed by NAD-dependent protein deacetylase/lipoamidase: H3M12_05380.
  NAD+ <=> Nicotinamide. NAD+ + Protein N6-acetyl-L-lysine + H2O <=> Nicotinamide + Protein lysine + O-Acetyl-ADP-ribose + H+ (R10634, EC 2.3.1.286). Catalysed by NAD-dependent protein deacetylase/lipoamidase: H3M12_05380.
  NAD+ <=> NADP+. NADPH + NAD+ + H+ <=> NADP+ + NADH + H+ (R13176, EC 7.1.1.1). Catalysed by proton-translocating NAD(P)+ transhydrogenase subunit alpha: H3M12_00900, H3M12_00905; proton-translocating NAD(P)+ transhydrogenase subunit beta: H3M12_00895.
  dGDP <=> dGTP. dGTP + Pyruvate <=> dGDP + Phosphoenolpyruvate (R01858, EC 2.7.1.40). Catalysed by pyruvate kinase: pyk.
  dGDP <=> dGMP. ATP + dGMP <=> ADP + dGDP (R02090, EC 2.7.4.8). Catalysed by guanylate kinase: gmk, H3M12_11920.
  dCDP <=> dCMP. ATP + dCMP <=> ADP + dCDP (R01665, EC 2.7.4.25). Catalysed by CMP/dCMP kinase: H3M12_09010.
  L-Alanine <=> D-Alanine (R00401, EC 5.1.1.1). Catalysed by alanine racemase: H3M12_05735.
  4-Guanidinobutanamide <=> 4-Guanidinobutanoate. 4-Guanidinobutanamide + H2O <=> 4-Guanidinobutanoate + Ammonia (R03180, EC 3.5.1.4). Catalysed by amidase: H3M12_08410.
  D-Glucono-1,5-lactone <=> beta-D-Glucose. beta-D-Glucose + NAD+ <=> D-Glucono-1,5-lactone + NADH + H+ (R01520, EC 1.1.1.47). Catalysed by glucose 1-dehydrogenase: H3M12_06750.
  D-Glucono-1,5-lactone <=> beta-D-Glucose. beta-D-Glucose + NADP+ <=> D-Glucono-1,5-lactone + NADPH + H+ (R01521, EC 1.1.1.47). Catalysed by glucose 1-dehydrogenase: H3M12_06750.
  D-Gluconic acid <=> 6-Phospho-D-gluconate. ATP + D-Gluconic acid <=> ADP + 6-Phospho-D-gluconate (R01737, EC 2.7.1.12). Catalysed by gluconokinase: gntK (H3M12_02100), gntK (H3M12_07245).
  2-Dehydro-3-deoxy-D-gluconate <=> (4S)-4,6-Dihydroxy-2,5-dioxohexanoate. 2-Dehydro-3-deoxy-D-gluconate + NAD+ <=> (4S)-4,6-Dihydroxy-2,5-dioxohexanoate + NADH + H+ (R01542, EC 1.1.1.127). Catalysed by 2-dehydro-3-deoxy-D-gluconate 5-dehydrogenase: H3M12_02400.
  Thymine <=> Thymidine. Thymidine + Orthophosphate <=> Thymine + 2-Deoxy-D-ribose 1-phosphate (R01570, EC 2.4.2.2). Catalysed by pyrimidine-nucleoside phosphorylase: H3M12_07190.
  Thymidine <=> dTMP. ATP + Thymidine <=> ADP + dTMP (R01567, EC 2.7.1.21). Catalysed by thymidine kinase: H3M12_11055.
  Thymidine <=> dTMP. dTMP + H2O <=> Thymidine + Orthophosphate (R01569, EC 3.1.3.5). Catalysed by 5'-nucleotidase: H3M12_05315.
  Maltose <=> D-Glucose. Maltose + H2O <=> 2 D-Glucose (R00028, EC 3.2.1.20). Catalysed by alpha-glucosidase: H3M12_02125, H3M12_11970.
  Maltose <=> D-Glucose. Maltose + Orthophosphate <=> D-Glucose + beta-D-Glucose 1-phosphate (R01555, EC 2.4.1.8). Catalysed by maltose phosphorylase: H3M12_04950.
  Tetrahydrobiopterin <=> 7,8-Dihydrobiopterin. Tetrahydrobiopterin + NADP+ <=> 7,8-Dihydrobiopterin + NADPH + H+ (R11765, EC 1.5.1.3). Catalysed by dihydrofolate reductase: H3M12_09055.
  Naringenin 7-O-beta-D-glucoside <=> Naringin. Naringin + H2O <=> Naringenin 7-O-beta-D-glucoside + beta-L-Rhamnose (R13064, EC 3.2.1.40). Catalysed by alpha-L-rhamnosidase: H3M12_07085, H3M12_10090.
  Naringenin <=> Naringenin 7-O-beta-D-glucoside. Naringenin 7-O-beta-D-glucoside + H2O <=> Naringenin + beta-D-Glucose (R13081, EC 3.2.1.21). Catalysed by beta-glucosidase: H3M12_00735, H3M12_01170.
  (S)-4-Hydroxymandelonitrile <=> Dhurrin. Dhurrin + H2O <=> (S)-4-Hydroxymandelonitrile + beta-D-Glucose (R10035, EC 3.2.1.21). Catalysed by beta-glucosidase: H3M12_00735, H3M12_01170.
  Sphingosine <=> Psychosine. Psychosine + H2O <=> D-Galactose + Sphingosine (R13179, EC 3.2.1.46). Catalysed by galactosylceramidase: H3M12_00940.
  N-Acylsphingosine <=> Galactosylceramide. Galactosylceramide + H2O <=> D-Galactose + N-Acylsphingosine (R03617, EC 3.2.1.46). Catalysed by galactosylceramidase: H3M12_00940.
  Reduced FMN <=> FMN. Reduced FMN + NADP+ <=> FMN + NADPH + H+ (R05706, EC 1.5.1.38). Catalysed by FMN reductase (NADPH): H3M12_02330.
  Propanoate <=> Propanoyl phosphate. ATP + Propanoate <=> ADP + Propanoyl phosphate (R01353, EC 2.7.2.1). Catalysed by acetate kinase: H3M12_02180, H3M12_10565.
  myo-Inositol 4-phosphate <=> myo-Inositol. myo-Inositol 4-phosphate + H2O <=> myo-Inositol + Orthophosphate (R01186, EC 3.1.3.25). Catalysed by myo-inositol-1(or 4)-monophosphatase: H3M12_08280.
  Glycerone <=> Glycerol. Glycerol + NAD+ <=> Glycerone + NADH + H+ (R01034, EC 1.1.1.6). Catalysed by glycerol dehydrogenase: H3M12_01680, H3M12_07385.
  3,4-Dihydroxymandelaldehyde <=> 3,4-Dihydroxyphenylethyleneglycol. 3,4-Dihydroxyphenylethyleneglycol + NAD+ <=> 3,4-Dihydroxymandelaldehyde + NADH + H+ (R04880, EC 1.1.1.1). Catalysed by acetaldehyde dehydrogenase / alcohol dehydrogenase: adhE; alcohol dehydrogenase, propanol-preferring: H3M12_01600, adhP.
  3'-Phosphoadenylyl sulfate <=> Adenylyl sulfate. 3'-Phosphoadenylyl sulfate + H2O <=> Adenylyl sulfate + Orthophosphate (R00508, EC 3.1.3.7). Catalysed by bifunctional oligoribonuclease and PAP phosphatase NrnA: H3M12_10725.
  D-Galactose <=> D-Tagatose (R13545, EC 5.3.1.4). Catalysed by L-arabinose isomerase: araA.
  Arabinan <=> L-Arabinose. Arabinan + H2O <=> Arabinan + L-Arabinose (R01762, EC 3.2.1.55). Catalysed by alpha-L-arabinofuranosidase: H3M12_11590, H3M12_11610, H3M12_11650.
  Lactose <=> alpha-D-Glucose + D-Galactose. Lactose + H2O <=> alpha-D-Glucose + D-Galactose (R01678, EC 3.2.1.23). Catalysed by beta-galactosidase: H3M12_04270, H3M12_04275.
  Raffinose <=> Sucrose. Raffinose + H2O <=> D-Galactose + Sucrose (R01103, EC 3.2.1.22). Catalysed by alpha-galactosidase: H3M12_01045, H3M12_05220.
  Melibiose <=> D-Glucose. Melibiose + H2O <=> D-Galactose + D-Glucose (R01101, EC 3.2.1.22). Catalysed by alpha-galactosidase: H3M12_01045, H3M12_05220.
  D-Gal alpha 1->6D-Gal alpha 1->6D-Glucose <=> D-Galactose. D-Gal alpha 1->6D-Gal alpha 1->6D-Glucose + H2O <=> D-Galactose + Melibiose (R05549, EC 3.2.1.22). Catalysed by alpha-galactosidase: H3M12_01045, H3M12_05220.
  Raffinose <=> Stachyose. Stachyose + H2O <=> Raffinose + D-Galactose (R03634, EC 3.2.1.22). Catalysed by alpha-galactosidase: H3M12_01045, H3M12_05220.
  sn-Glycerol 3-phosphate <=> Glycerone phosphate. sn-Glycerol 3-phosphate + NAD+ <=> Glycerone phosphate + NADH + H+ (R00842, EC 1.1.1.94). Catalysed by glycerol-3-phosphate dehydrogenase (NAD(P)+): H3M12_06400.
  sn-Glycerol 3-phosphate <=> Glycerone phosphate. sn-Glycerol 3-phosphate + NADP+ <=> Glycerone phosphate + NADPH + H+ (R00844, EC 1.1.1.94). Catalysed by glycerol-3-phosphate dehydrogenase (NAD(P)+): H3M12_06400.
  sn-Glycerol 3-phosphate <=> Glycerol. ATP + Glycerol <=> ADP + sn-Glycerol 3-phosphate (R00847, EC 2.7.1.30). Catalysed by glycerol kinase: glpK (H3M12_01390), glpK (H3M12_09710).
  sn-Glycerol 3-phosphate <=> 1-Acyl-sn-glycerol 3-phosphate. Acyl phosphate + sn-Glycerol 3-phosphate <=> 1-Acyl-sn-glycerol 3-phosphate + Orthophosphate (R12241, EC 2.3.1.275). Catalysed by acyl phosphate:glycerol-3-phosphate acyltransferase: H3M12_09125.
  1,2-Diacyl-sn-glycerol <=> Phosphatidate. ATP + 1,2-Diacyl-sn-glycerol <=> ADP + Phosphatidate (R02240, EC 2.7.1.107). Catalysed by diacylglycerol kinase (ATP): H3M12_07055.
  Diglucosyldiacylglycerol <=> Glycerophosphoglycoglycerolipid. Phosphatidylglycerol + Diglucosyldiacylglycerol <=> 1,2-Diacyl-sn-glycerol + Glycerophosphoglycoglycerolipid (R05081, EC 2.7.8.20). Catalysed by lipoteichoic acid synthase: H3M12_00155, H3M12_07455.
  1,2-Diacyl-sn-glycerol <=> 1,2-Diacyl-3-alpha-D-glucosyl-sn-glycerol. UDP-glucose + 1,2-Diacyl-sn-glycerol <=> UDP + 1,2-Diacyl-3-alpha-D-glucosyl-sn-glycerol (R10850, EC 2.4.1.337). Catalysed by 1,2-diacylglycerol 3-alpha-glucosyltransferase: H3M12_07435.
  alpha-Kojibiosyldiacylglycerol <=> Glycerophosphoglycoglycerolipid. Phosphatidylglycerol + alpha-Kojibiosyldiacylglycerol <=> 1,2-Diacyl-sn-glycerol + Glycerophosphoglycoglycerolipid (R10849, EC 2.7.8.20). Catalysed by lipoteichoic acid synthase: H3M12_00155, H3M12_07455.
  N-Acetyl-D-glucosamine 6-phosphate <=> D-Glucosamine 6-phosphate. N-Acetyl-D-glucosamine 6-phosphate + H2O <=> D-Glucosamine 6-phosphate + Acetate (R02059, EC 3.5.1.25). Catalysed by N-acetylglucosamine-6-phosphate deacetylase: nagA (H3M12_05890).
  N-Acetyl-D-glucosamine 6-phosphate <=> N-Acetylmuramic acid 6-phosphate. (R)-Lactate + N-Acetyl-D-glucosamine 6-phosphate <=> N-Acetylmuramic acid 6-phosphate + H2O (R08555, EC 4.2.1.126). Catalysed by N-acetylmuramic acid 6-phosphate etherase: murQ (H3M12_08180).
  Lactosylceramide <=> Globotriaosylceramide. H2O + Globotriaosylceramide <=> D-Galactose + Lactosylceramide (R05961, EC 3.2.1.22). Catalysed by alpha-galactosidase: H3M12_01045, H3M12_05220.
  Globotriaosylceramide <=> Globoside. H2O + Globoside <=> N-Acetyl-D-galactosamine + Globotriaosylceramide (R05963, EC 3.2.1.52). Catalysed by hexosaminidase: H3M12_04090.
  GM3 <=> GM2. GM2 + H2O <=> GM3 + N-Acetyl-D-galactosamine (R06004, EC 3.2.1.52). Catalysed by hexosaminidase: H3M12_04090.
  CDP-diacylglycerol <=> Phosphatidylglycerophosphate. CDP-diacylglycerol + sn-Glycerol 3-phosphate <=> CMP + Phosphatidylglycerophosphate (R01801, EC 2.7.8.5). Catalysed by CDP-diacylglycerol---glycerol-3-phosphate 3-phosphatidyltransferase: pgsA (H3M12_10790).
  Phosphatidylglycerophosphate <=> Phosphatidylglycerol. Phosphatidylglycerophosphate + H2O <=> Phosphatidylglycerol + Orthophosphate (R02029, EC 3.1.3.27). Catalysed by phosphatidylglycerophosphatase: H3M12_10215.
  Cardiolipin <=> Phosphatidylglycerol. 2 Phosphatidylglycerol <=> Cardiolipin + Glycerol (R07390, EC 2.7.8.-). Catalysed by cardiolipin synthase A/B: cls (H3M12_03115).
  D-Glucose 6-phosphate <=> D-Glucose. ATP + D-Glucose <=> ADP + D-Glucose 6-phosphate (R00299, EC 2.7.1.2). Catalysed by glucokinase: H3M12_10050.
  D-Glucose 6-phosphate <=> D-Fructose 6-phosphate (R00771, EC 5.3.1.9). Catalysed by glucose-6-phosphate isomerase: H3M12_06810.
  Lactosylceramide <=> Glucosylceramide. Lactosylceramide + H2O <=> Glucosylceramide + D-Galactose (R03355, EC 3.2.1.23). Catalysed by beta-galactosidase: H3M12_04270, H3M12_04275.
  Lactosylceramide sulfate <=> Gangliotriaosylceramide-II3 sulfate. Gangliotriaosylceramide-II3 sulfate + H2O <=> Lactosylceramide sulfate + N-Acetyl-D-galactosamine (R12963, EC 3.2.1.52). Catalysed by hexosaminidase: H3M12_04090.
  Cys-Gly <=> Glycine + L-Cysteine. Cys-Gly + H2O <=> L-Cysteine + Glycine (R00899, EC 3.4.11.2). Catalysed by aminopeptidase N: H3M12_11685.
  R-S-Cysteinylglycine <=> S-Substituted L-cysteine. R-S-Cysteinylglycine + H2O <=> S-Substituted L-cysteine + Glycine (R04951, EC 3.4.11.2). Catalysed by aminopeptidase N: H3M12_11685.
  Glutathione disulfide <=> Glutathione. 2 Glutathione + NADP+ <=> Glutathione disulfide + NADPH + H+ (R00115, EC 1.8.1.7). Catalysed by glutathione reductase (NADPH): H3M12_03360, H3M12_03845, H3M12_05335.
  Glutathione disulfide <=> Glutathione. Hydrogen peroxide + 2 Glutathione <=> Glutathione disulfide + 2 H2O (R00274, EC 1.11.1.9). Catalysed by glutathione peroxidase: H3M12_01010.
  Peptide <=> L-Proline. Peptide + H2O <=> L-Proline + Peptide (R00135, EC 3.4.11.5). Catalysed by proline iminopeptidase: H3M12_00010, H3M12_08875.
  L-Asparagine <=> L-Aspartate. ATP + L-Aspartate + Ammonia <=> AMP + Diphosphate + L-Asparagine (R00483, EC 6.3.1.1). Catalysed by aspartate--ammonia ligase: H3M12_03395.
  L-Asparagine <=> L-Aspartate. L-Asparagine + H2O <=> L-Aspartate + Ammonia (R00485, EC 3.5.1.1). Catalysed by L-asparaginase: H3M12_00280.
  L-Asparagine <=> L-Aspartate. ATP + L-Aspartate + L-Glutamine + H2O <=> AMP + Diphosphate + L-Asparagine + L-Glutamate (R00578, EC 6.3.5.4). Catalysed by asparagine synthase (glutamine-hydrolysing): asnB (H3M12_07785).
  Ethanol <=> Acetaldehyde. Ethanol + NAD+ <=> Acetaldehyde + NADH + H+ (R00754, EC 1.1.1.1). Catalysed by acetaldehyde dehydrogenase / alcohol dehydrogenase: adhE; alcohol dehydrogenase, propanol-preferring: H3M12_01600, adhP.
  D-Sorbitol <=> D-Fructose. D-Sorbitol + NAD+ <=> D-Fructose + NADH + H+ (R00875, EC 1.1.1.14). Catalysed by L-iditol 2-dehydrogenase: H3M12_03225.
  P1,P4-Bis(5'-uridyl) tetraphosphate <=> UTP. P1,P4-Bis(5'-uridyl) tetraphosphate + H2O <=> UTP + UMP (R00969, EC 3.6.1.17). Catalysed by bis(5'-nucleosidyl)-tetraphosphatase: H3M12_11925.
  D-Ribose <=> D-Ribose 5-phosphate. ATP + D-Ribose <=> ADP + D-Ribose 5-phosphate (R01051, EC 2.7.1.15). Catalysed by ribokinase: rbsK (H3M12_08195).
  ADP-ribose <=> D-Ribose 5-phosphate. ADP-ribose + H2O <=> AMP + D-Ribose 5-phosphate (R01054, EC 3.6.1.13, 3.6.1.-). Catalysed by ADP-ribose diphosphatase: H3M12_08120.
  Butanal <=> Butanoyl-CoA. Butanal + CoA + NAD+ <=> Butanoyl-CoA + NADH + H+ (R01172, EC 1.2.1.10). Catalysed by acetaldehyde dehydrogenase / alcohol dehydrogenase: adhE.
  P1,P4-Bis(5'-guanosyl) tetraphosphate <=> GTP. P1,P4-Bis(5'-guanosyl) tetraphosphate + H2O <=> GTP + GMP (R01232, EC 3.6.1.17). Catalysed by bis(5'-nucleosidyl)-tetraphosphatase: H3M12_11925.
  O-Acetyl-L-homoserine <=> L-Homocysteine. O-Acetyl-L-homoserine + Hydrogen sulfide <=> L-Homocysteine + Acetate (R01287, EC 2.5.1.49). Catalysed by O-acetylhomoserine (thiol)-lyase: H3M12_09335.
  D-Xylose <=> D-Xylulose (R01432, EC 5.3.1.5). Catalysed by xylose isomerase: xylA.
  Deoxycytidine <=> dCMP. dCMP + H2O <=> Deoxycytidine + Orthophosphate (R01664, EC 3.1.3.5). Catalysed by 5'-nucleotidase: H3M12_05315.
  Pyridoxal <=> Pyridoxine. Pyridoxine + NADP+ <=> Pyridoxal + NADPH + H+ (R01708, EC 1.1.1.65). Catalysed by pyridoxine 4-dehydrogenase: H3M12_04070.
  O-Acetyl-L-homoserine <=> L-Homoserine. Acetyl-CoA + L-Homoserine <=> CoA + O-Acetyl-L-homoserine (R01776, EC 2.3.1.31). Catalysed by homoserine O-succinyltransferase/O-acetyltransferase: H3M12_09340.
  O-Acetyl-L-homoserine <=> L-Homocysteine. O-Acetyl-L-homoserine + Thiosulfate + Thioredoxin + H+ <=> L-Homocysteine + Sulfite + Thioredoxin disulfide + Acetate (R02026). Catalysed by O-acetylhomoserine (thiol)-lyase: H3M12_09335.
  (S)-Lactaldehyde <=> (S)-Lactate. (S)-Lactaldehyde + NAD+ + H2O <=> (S)-Lactate + NADH + H+ (R01446, EC 1.2.1.22). Catalysed by lactaldehyde dehydrogenase / glycolaldehyde dehydrogenase: aldA.
  (S)-Lactaldehyde <=> Methylglyoxal. (S)-Lactaldehyde + NADP+ <=> Methylglyoxal + NADPH + H+ (R02260, EC 1.1.1.283). Catalysed by methylglyoxal/glyoxal reductase: H3M12_01515.
  (S)-Lactaldehyde <=> Methylglyoxal. (S)-Lactaldehyde + NAD+ <=> Methylglyoxal + NADH + H+ (R10715, EC 1.1.1.6). Catalysed by glycerol dehydrogenase: H3M12_01680, H3M12_07385.
  Nicotinamide-beta-riboside <=> Nicotinamide. Nicotinamide-beta-riboside + Orthophosphate <=> Nicotinamide + alpha-D-Ribose 1-phosphate (R02294, EC 2.4.2.1). Catalysed by purine-nucleoside phosphorylase: deoD.
  Nicotinamide-beta-riboside <=> Nicotinamide D-ribonucleotide. Nicotinamide D-ribonucleotide + H2O <=> Nicotinamide-beta-riboside + Orthophosphate (R02323, EC 3.1.3.5). Catalysed by 5'-nucleotidase: H3M12_05315.
  Nicotinamide D-ribonucleotide <=> NAD+. ATP + Nicotinamide D-ribonucleotide <=> Diphosphate + NAD+ (R00137, EC 2.7.7.18). Catalysed by nicotinate-nucleotide adenylyltransferase: H3M12_10200.
  Propane-1-ol <=> Propanal. Propane-1-ol + NAD+ <=> Propanal + NADH + H+ (R02377, EC 1.1.1.202). Catalysed by 1,3-propanediol dehydrogenase: H3M12_03390.
  Deoxycytidine <=> Deoxyuridine. Deoxycytidine + H2O <=> Deoxyuridine + Ammonia (R02485, EC 3.5.4.5). Catalysed by cytidine deaminase: H3M12_04555.
  Deoxyuridine <=> dUMP. ATP + Deoxyuridine <=> ADP + dUMP (R02099, EC 2.7.1.21). Catalysed by thymidine kinase: H3M12_11055.
  Deoxyuridine <=> dUMP. dUMP + H2O <=> Deoxyuridine + Orthophosphate (R02102, EC 3.1.3.5). Catalysed by 5'-nucleotidase: H3M12_05315.
  Deoxyuridine <=> Uracil. Deoxyuridine + Orthophosphate <=> Uracil + 2-Deoxy-D-ribose 1-phosphate (R02484, EC 2.4.2.2, 2.4.2.1). Catalysed by pyrimidine-nucleoside phosphorylase: H3M12_07190; purine-nucleoside phosphorylase: deoD.
  (R)-S-Lactoylglutathione <=> Methylglyoxal. (R)-S-Lactoylglutathione <=> Glutathione + Methylglyoxal (R02530, EC 4.4.1.5). Catalysed by lactoylglutathione lyase: H3M12_03215.
  beta-D-Fructose 6-phosphate <=> alpha-D-Glucose 6-phosphate. alpha-D-Glucose 6-phosphate <=> beta-D-Fructose 6-phosphate (R02740, EC 5.3.1.9). Catalysed by glucose-6-phosphate isomerase: H3M12_06810.
  2-Deoxy-D-ribose 1-phosphate <=> 2-Deoxy-D-ribose 5-phosphate (R02749, EC 5.4.2.7). Catalysed by phosphopentomutase: H3M12_01245, H3M12_07175.
  2-Deoxy-D-ribose 5-phosphate <=> D-Glyceraldehyde 3-phosphate. 2-Deoxy-D-ribose 5-phosphate <=> D-Glyceraldehyde 3-phosphate + Acetaldehyde (R01066, EC 4.1.2.4). Catalysed by deoxyribose-phosphate aldolase: deoC (H3M12_07170).
  2-Deoxy-D-ribose 5-phosphate <=> Deoxyribose. 2-Deoxy-D-ribose 5-phosphate + ADP <=> Deoxyribose + ATP (R02750, EC 2.7.1.15). Catalysed by ribokinase: rbsK.
  UDP-N-acetylmuramoyl-L-alanine <=> UDP-N-acetylmuramoyl-L-alanyl-D-glutamate. ATP + UDP-N-acetylmuramoyl-L-alanine + D-Glutamate <=> ADP + Orthophosphate + UDP-N-acetylmuramoyl-L-alanyl-D-glutamate (R02783, EC 6.3.2.9). Catalysed by UDP-N-acetylmuramoylalanine--D-glutamate ligase: H3M12_08065.
  UDP-N-acetylmuramoyl-L-alanyl-gamma-D-glutamyl-L-lysine <=> UDPMurNAc(oyl-L-Ala-D-gamma-Glu-L-Lys-D-Ala-D-Ala). ATP + UDP-N-acetylmuramoyl-L-alanyl-gamma-D-glutamyl-L-lysine + D-Alanyl-D-alanine <=> ADP + Orthophosphate + UDPMurNAc(oyl-L-Ala-D-gamma-Glu-L-Lys-D-Ala-D-Ala) (R04573, EC 6.3.2.10). Catalysed by UDP-N-acetylmuramoyl-tripeptide--D-alanyl-D-alanine ligase: H3M12_05670.
  UDPMurNAc(oyl-L-Ala-D-gamma-Glu-L-Lys-D-Ala-D-Ala) <=> MurAc(oyl-L-Ala-D-gamma-Glu-L-Lys-D-Ala-D-Ala)-diphospho-undecaprenol. UDPMurNAc(oyl-L-Ala-D-gamma-Glu-L-Lys-D-Ala-D-Ala) + di-trans,poly-cis-Undecaprenyl phosphate <=> UMP + MurAc(oyl-L-Ala-D-gamma-Glu-L-Lys-D-Ala-D-Ala)-diphospho-undecaprenol (R05629, EC 2.7.8.13). Catalysed by phospho-N-acetylmuramoyl-pentapeptide-transferase: H3M12_08060.
  MurAc(oyl-L-Ala-D-gamma-Glu-L-Lys-D-Ala-D-Ala)-diphospho-undecaprenol <=> Undecaprenyl-diphospho-N-acetylmuramoyl-(N-acetylglucosamine)-L-alanyl-gamma-D-glutamyl-L-lysyl-D-alanyl-D-alanine. MurAc(oyl-L-Ala-D-gamma-Glu-L-Lys-D-Ala-D-Ala)-diphospho-undecaprenol + UDP-N-acetyl-alpha-D-glucosamine <=> Undecaprenyl-diphospho-N-acetylmuramoyl-(N-acetylglucosamine)-L-alanyl-gamma-D-glutamyl-L-lysyl-D-alanyl-D-alanine + UDP (R05662, EC 2.4.1.227). Catalysed by UDP-N-acetylglucosamine--N-acetylmuramyl-(pentapeptide) pyrophosphoryl-undecaprenol N-acetylglucosamine transferase: murG.
  Undecaprenyl-diphospho-N-acetylmuramoyl-(N-acetylglucosamine)-L-alanyl-gamma-D-glutamyl-L-lysyl-D-alanyl-D-alanine <=> Undecaprenyl-diphospho-N-acetylmuramoyl-(N-acetylglucosamine)-L-alanyl-D-isoglutaminyl-L-lysyl-D-alanyl-D-alanine. ATP + Undecaprenyl-diphospho-N-acetylmuramoyl-(N-acetylglucosamine)-L-alanyl-gamma-D-glutamyl-L-lysyl-D-alanyl-D-alanine + Ammonia <=> ADP + Orthophosphate + Undecaprenyl-diphospho-N-acetylmuramoyl-(N-acetylglucosamine)-L-alanyl-D-isoglutaminyl-L-lysyl-D-alanyl-D-alanine (R05030, EC 6.3.5.13). Catalysed by lipid II isoglutaminyl synthase (glutamine-hydrolysing): H3M12_11065; lipid II isoglutaminyl synthase (glutamine-hydrolysing): H3M12_11060.
  P1,P4-Bis(5'-xanthosyl) tetraphosphate <=> XTP. P1,P4-Bis(5'-xanthosyl) tetraphosphate + H2O <=> XTP + Xanthosine 5'-phosphate (R02805, EC 3.6.1.17). Catalysed by bis(5'-nucleosidyl)-tetraphosphatase: H3M12_11925.
  Pantetheine <=> Pantetheine 4'-phosphate. ATP + Pantetheine <=> ADP + Pantetheine 4'-phosphate (R02971, EC 2.7.1.33). Catalysed by type I pantothenate kinase: H3M12_11790.
  3-Mercaptolactate <=> Mercaptopyruvate. 3-Mercaptolactate + NAD+ <=> Mercaptopyruvate + NADH + H+ (R03104, EC 1.1.1.27). Catalysed by L-lactate dehydrogenase: H3M12_03095, H3M12_05760, H3M12_08270.
  UDP-N-acetylmuramoyl-L-alanine <=> UDP-N-acetylmuramate. ATP + UDP-N-acetylmuramate + L-Alanine <=> ADP + Orthophosphate + UDP-N-acetylmuramoyl-L-alanine (R03193, EC 6.3.2.8). Catalysed by UDP-N-acetylmuramate--alanine ligase: H3M12_10275.
  2-Carboxy-2,5-dihydro-5-oxofuran-2-acetate <=> 2-Oxo-2,3-dihydrofuran-5-acetate. 2-Carboxy-2,5-dihydro-5-oxofuran-2-acetate <=> 2-Oxo-2,3-dihydrofuran-5-acetate + CO2 (R03470, EC 4.1.1.44). Catalysed by 4-carboxymuconolactone decarboxylase: H3M12_03875, H3M12_07225.
  2',3'-Cyclic AMP <=> 3'-AMP. 2',3'-Cyclic AMP + H2O <=> 3'-AMP (R03537, EC 3.1.4.16). Catalysed by 2',3'-cyclic-nucleotide 2'-phosphodiesterase / 3'-nucleotidase: H3M12_01780, H3M12_04230; 2',3'-cyclic-nucleotide 2'-phosphodiesterase: H3M12_10770.
  3'-AMP <=> Adenosine. 3'-AMP + H2O <=> Adenosine + Orthophosphate (R01562, EC 3.1.3.6). Catalysed by 2',3'-cyclic-nucleotide 2'-phosphodiesterase / 3'-nucleotidase: H3M12_01780, H3M12_04230.
  2',3'-Cyclic UMP <=> 3'-UMP. 2',3'-Cyclic UMP + H2O <=> 3'-UMP (R03538, EC 3.1.4.16). Catalysed by 2',3'-cyclic-nucleotide 2'-phosphodiesterase / 3'-nucleotidase: H3M12_01780, H3M12_04230; 2',3'-cyclic-nucleotide 2'-phosphodiesterase: H3M12_10770.
  3'-UMP <=> Uridine. 3'-UMP + H2O <=> Uridine + Orthophosphate (R01877, EC 3.1.3.6). Catalysed by 2',3'-cyclic-nucleotide 2'-phosphodiesterase / 3'-nucleotidase: H3M12_01780, H3M12_04230.
  Carbamate <=> Carbamoyl phosphate. ATP + Carbamate <=> ADP + Carbamoyl phosphate (R01395, EC 6.3.5.5). Catalysed by carbamoyl-phosphate synthase large subunit: carB, H3M12_09420; carbamoyl-phosphate synthase small subunit: H3M12_05620, H3M12_09425.
  L-Selenocysteine <=> L-Alanine + Hydrogen selenide. L-Selenocysteine + Reduced acceptor <=> Hydrogen selenide + L-Alanine + Acceptor (R03599, EC 4.4.1.16). Catalysed by cysteine desulfurase / selenocysteine lyase: H3M12_02960.
  Phylloquinone <=> Phylloquinol. Phylloquinone + NADH + H+ <=> Phylloquinol + NAD+ (R03816, EC 1.6.5.2). Catalysed by NAD(P)H dehydrogenase (quinone): H3M12_03790, H3M12_05030.
  Glutaminyl-tRNA <=> L-Glutamyl-tRNA(Gln). Glutaminyl-tRNA + L-Glutamate + Orthophosphate + ADP <=> L-Glutamyl-tRNA(Gln) + L-Glutamine + ATP + H2O (R03905, EC 6.3.5.7). Catalysed by aspartyl-tRNA(Asn)/glutamyl-tRNA(Gln) amidotransferase subunit A: gatA (H3M12_07045); aspartyl-tRNA(Asn)/glutamyl-tRNA(Gln) amidotransferase subunit B: gatB (H3M12_07050); aspartyl-tRNA(Asn)/glutamyl-tRNA(Gln) amidotransferase subunit C: gatC (H3M12_07040).
  L-Glutamyl-tRNA(Gln) <=> L-Glutamate. ATP + L-Glutamate + tRNA(Gln) <=> AMP + Diphosphate + L-Glutamyl-tRNA(Gln) (R03651, EC 6.1.1.24). Catalysed by nondiscriminating glutamyl-tRNA synthetase: H3M12_06040.
  2',3'-Cyclic CMP <=> 3'-CMP. 2',3'-Cyclic CMP + H2O <=> 3'-CMP (R03929, EC 3.1.4.16). Catalysed by 2',3'-cyclic-nucleotide 2'-phosphodiesterase / 3'-nucleotidase: H3M12_01780, H3M12_04230; 2',3'-cyclic-nucleotide 2'-phosphodiesterase: H3M12_10770.
  3'-CMP <=> Cytidine. 3'-CMP + H2O <=> Cytidine + Orthophosphate (R02370, EC 3.1.3.6). Catalysed by 2',3'-cyclic-nucleotide 2'-phosphodiesterase / 3'-nucleotidase: H3M12_01780, H3M12_04230.
  Globoside <=> alpha-D-Galactosyl-(1->4)-beta-D-galactosyl-(1->4)-beta-D-glucosyl-(1<->1)-ceramide. alpha-D-Galactosyl-(1->4)-beta-D-galactosyl-(1->4)-beta-D-glucosyl-(1<->1)-ceramide + N-Acetyl-D-galactosamine <=> Globoside + H2O (R04184, EC 3.2.1.52). Catalysed by hexosaminidase: H3M12_04090.
  alpha-D-Galactosyl-(1->4)-beta-D-galactosyl-(1->4)-beta-D-glucosyl-(1<->1)-ceramide <=> Lactosylceramide. alpha-D-Galactosyl-(1->4)-beta-D-galactosyl-(1->4)-beta-D-glucosyl-(1<->1)-ceramide + H2O <=> D-Galactose + Lactosylceramide (R03618, EC 3.2.1.22). Catalysed by alpha-galactosidase: H3M12_01045, H3M12_05220.
  4-Hydroxyphenylethanol <=> 4-Hydroxyphenylacetaldehyde. 4-Hydroxyphenylethanol + NAD+ <=> 4-Hydroxyphenylacetaldehyde + NADH + H+ (R04304, EC 1.1.1.90). Catalysed by aryl-alcohol dehydrogenase: H3M12_01735.
  N-Acetyl-D-galactosaminyl-(N-acetylneuraminyl)-D-galactosyl-D-glucosylceramide <=> GM3. N-Acetyl-D-galactosaminyl-(N-acetylneuraminyl)-D-galactosyl-D-glucosylceramide + H2O <=> GM3 + N-Acetyl-D-galactosamine (R04586, EC 3.2.1.52). Catalysed by hexosaminidase: H3M12_04090.
  Cortolone <=> Tetrahydrocortisone. Cortolone + NAD+ <=> Tetrahydrocortisone + NADH + H+ (R04831, EC 1.1.1.53). Catalysed by 3alpha(or 20beta)-hydroxysteroid dehydrogenase: H3M12_05300.
  Cortol <=> Urocortisol. Cortol + NAD+ <=> Urocortisol + NADH + H+ (R04834, EC 1.1.1.53). Catalysed by 3alpha(or 20beta)-hydroxysteroid dehydrogenase: H3M12_05300.
  Pregnanediol <=> Pregnanolone. Pregnanediol + NAD+ <=> Pregnanolone + NADH + H+ (R04847, EC 1.1.1.53). Catalysed by 3alpha(or 20beta)-hydroxysteroid dehydrogenase: H3M12_05300.
  L-Selenocystathionine <=> Selenohomocysteine. L-Selenocystathionine + H2O <=> Selenohomocysteine + Ammonia + Pyruvate (R04941, EC 4.4.1.13). Catalysed by cysteine-S-conjugate beta-lyase: H3M12_05590; cysteine-S-conjugate beta-lyase: H3M12_04675.
  L-Selenomethionine <=> Selenomethionyl-tRNA(Met). ATP + L-Selenomethionine + tRNA(Met) <=> AMP + Diphosphate + Selenomethionyl-tRNA(Met) (R04773, EC 6.1.1.10). Catalysed by methionyl-tRNA synthetase: metG (H3M12_05395).
  D-Urobilinogen <=> Bilirubin beta-diglucuronide. Bilirubin beta-diglucuronide + 2 H2O + 3 Reduced acceptor <=> D-Urobilinogen + 2 D-Glucuronate + 3 Acceptor (R04979, EC 3.2.1.31). Catalysed by beta-glucuronidase: uidA.
  GA2 <=> Lactosylceramide. GA2 + H2O <=> Lactosylceramide + N-Acetyl-D-galactosamine (R03492, EC 3.2.1.52). Catalysed by hexosaminidase: H3M12_04090.
  2',3'-Cyclic GMP <=> Guanosine 3'-phosphate. 2',3'-Cyclic GMP + H2O <=> Guanosine 3'-phosphate (R05135, EC 3.1.4.16). Catalysed by 2',3'-cyclic-nucleotide 2'-phosphodiesterase / 3'-nucleotidase: H3M12_01780, H3M12_04230; 2',3'-cyclic-nucleotide 2'-phosphodiesterase: H3M12_10770.
  Guanosine 3'-phosphate <=> Guanosine. Guanosine 3'-phosphate + H2O <=> Guanosine + Orthophosphate (R02148, EC 3.1.3.6). Catalysed by 2',3'-cyclic-nucleotide 2'-phosphodiesterase / 3'-nucleotidase: H3M12_01780, H3M12_04230.
  trans-3-Chloroallyl aldehyde <=> trans-3-Chloro-2-propene-1-ol. trans-3-Chloro-2-propene-1-ol + NAD+ <=> trans-3-Chloroallyl aldehyde + NADH + H+ (R05233, EC 1.1.1.1). Catalysed by acetaldehyde dehydrogenase / alcohol dehydrogenase: adhE; alcohol dehydrogenase, propanol-preferring: H3M12_01600, adhP.
  cis-3-Chloroallyl aldehyde <=> cis-3-Chloro-2-propene-1-ol. cis-3-Chloro-2-propene-1-ol + NAD+ <=> cis-3-Chloroallyl aldehyde + NADH + H+ (R05234, EC 1.1.1.1). Catalysed by acetaldehyde dehydrogenase / alcohol dehydrogenase: adhE; alcohol dehydrogenase, propanol-preferring: H3M12_01600, adhP.
  (R)-Lipoate <=> Lipoyl-AMP. ATP + (R)-Lipoate <=> Diphosphate + Lipoyl-AMP (R07770, EC 6.3.1.20). Catalysed by lipoate---protein ligase: H3M12_00655, H3M12_01890.
  Linamarin <=> Acetone cyanohydrin. Linamarin + H2O <=> Acetone cyanohydrin + beta-D-Glucose (R10040, EC 3.2.1.21). Catalysed by beta-glucosidase: H3M12_00735, H3M12_01170.
  Propane-1,2-diol <=> Hydroxyacetone. Propane-1,2-diol + NAD+ <=> Hydroxyacetone + NADH + H+ (R10717, EC 1.1.1.6). Catalysed by glycerol dehydrogenase: H3M12_01680, H3M12_07385.
  (S)-2-Aminobutanoate <=> gamma-L-Glutamyl-L-2-aminobutyrate. ATP + L-Glutamate + (S)-2-Aminobutanoate <=> ADP + Orthophosphate + gamma-L-Glutamyl-L-2-aminobutyrate (R10993, EC 6.3.2.2). Catalysed by glutamate---cysteine ligase: H3M12_07195.
  (R)-Lipoate <=> Enzyme N6-(lipoyl)lysine. ATP + (R)-Lipoate + [Lipoyl-carrier protein]-L-lysine <=> Protein N6-(lipoyl)lysine + AMP + Diphosphate (R11143, EC 6.3.1.20). Catalysed by lipoate---protein ligase: H3M12_00655, H3M12_01890.
  Isomaltose <=> D-Glucose. Isomaltose + H2O <=> alpha-D-Glucose + D-Glucose (R01718, EC 3.2.1.10). Catalysed by oligo-1,6-glucosidase: H3M12_07765.
  Acyl-[acyl-carrier protein] <=> Acyl phosphate. Acyl-[acyl-carrier protein] + Orthophosphate <=> Acyl phosphate + Acyl-carrier protein (R12240, EC 2.3.1.274). Catalysed by phosphate acyltransferase: plsX (H3M12_09830).
  (R)-Lipoate <=> Lipoylprotein. ATP + (R)-Lipoate + Glycine cleavage system H <=> Lipoylprotein + AMP + Diphosphate (R12433, EC 6.3.1.20). Catalysed by lipoate---protein ligase: H3M12_00655, H3M12_01890.
  Dihydrolipoate <=> Dihydrolipoyl-AMP. ATP + Dihydrolipoate <=> Dihydrolipoyl-AMP + Diphosphate (R12434). Catalysed by lipoate---protein ligase: H3M12_00655, H3M12_01890.
  Daidzin <=> Daidzein. Daidzin + H2O <=> Daidzein + beta-D-Glucose (R13051, EC 3.2.1.21). Catalysed by beta-glucosidase: H3M12_00735, H3M12_01170.

Other genes on the map:
  H3M12_07160: HAD-IC family P-type ATPase [K01535; EC 7.1.2.1]
  atpB (H3M12_11030): F-type H+-transporting ATPase subunit a [K02108]
  atpF (H3M12_11020): F-type H+-transporting ATPase subunit b [K02109]
  atpE (H3M12_11025): F-type H+-transporting ATPase subunit c [K02110]
  H3M12_11010: F0F1 ATP synthase subunit alpha [K02111; EC 7.1.2.2, 7.2.2.1]
  atpD (H3M12_11000): F0F1 ATP synthase subunit beta [K02112; EC 7.1.2.2, 7.2.2.1]
  H3M12_06650: glucosamine-6-phosphate deaminase [K02564; EC 3.5.99.6]
  H3M12_04780: NAD(P)/FAD-dependent oxidoreductase [K03885; EC 1.6.5.9]
  H3M12_09585: penicillin-binding protein [K05366; EC 2.4.99.28, 3.4.16.4]
  H3M12_00205: serine hydrolase [K07258; EC 3.4.16.4]
  H3M12_01130: D-alanyl-D-alanine carboxypeptidase [K07258; EC 3.4.16.4]
  H3M12_04515: D-alanyl-D-alanine carboxypeptidase [K07258; EC 3.4.16.4]
  H3M12_07835: PBP1A family penicillin-binding protein [K12555; EC 2.4.99.28, 3.4.16.4]
  H3M12_05145: regulatory peptide CiaX [K15860]
  H3M12_11815: alpha-glucosidase [K15922; EC 3.2.1.199]
  tdc (H3M12_04010): tyrosine decarboxylase [K22330; EC 4.1.1.25]

This pathway is Metabolic pathways - Levilactobacillus suantsaii.
KEGG pathway lsua01100

Modules complete in this genome:
  C10-C20 isoprenoid biosynthesis, bacteria (M00364)
  Glycolysis, core module involving three-carbon compounds (M00002)
  Pentose phosphate pathway (Pentose phosphate cycle) (M00004)
  PRPP biosynthesis, ribose-5P => PRPP (M00005)
  Pentose phosphate pathway, oxidative phase, glucose-6P => ribulose-5P (M00006)
  Pentose phosphate pathway, non-oxidative phase, fructose-6P => ribose-5P (M00007)
  Coenzyme A biosynthesis, pantothenate => CoA (M00120)
  UDP-Glc biosynthesis, Glc => UDP-Glc (M00549)
  Galactose degradation, Leloir pathway, galactose => alpha-D-glucose-1P (M00632)
  UDP-Gal biosynthesis, Gal => UDP-Gal (M00554)
  F-type ATPase, prokaryotes and chloroplasts (M00157)
  Phosphate acetyltransferase-acetate kinase pathway, acetyl-CoA => acetate (M00579)
  Pyruvate oxidation, pyruvate => acetyl-CoA (M00307)
  UDP-GlcNAc biosynthesis, prokaryotes, Fru-6P => UDP-GlcNAc (M00909)
  Thiamine salvage pathway, HMP/HET => TMP (M00899)
  UDP-MurNAc biosynthesis, Fru-6P => UDP-MurNAc (M00995)
